One subsystem of SRR9220335.asm1 (Gibbons-Lab/2021_microbiome_course_data), a genome-scale metabolic model of an organism or community that the file does not name: 3 reactions and 10 genes.
The model file names no subsystems; reactions are grouped by the subsystem or pathway that their identifiers have in BiGG, VMH, KEGG or MetaCyc, so a group may be only a fragment of its pathway.

1. Potassium transport out via proton antiport
   H+ [extracellular space] + Potassium [cytosol] -> H+ [cytosol] + Potassium [extracellular space]
   Genes: k141_244_1

2. Nitrite transport, extracellular
   Nitrite [cytosol] <-> Nitrite [extracellular space]
   Genes: k141_164_42 or k141_180_31 or k141_301_22 or k141_301_3 or k141_89_5

3. Cation Diffusion Facilitator (Cdf) Tcdb:2.A.4.2.3
   Zinc [extracellular space] -> Zinc [cytosol]
   Genes: k141_122_46 or k141_153_29 or k141_196_18 or k141_324_27

Genes: k141_244_1, k141_164_42, k141_180_31, k141_301_22, k141_301_3, k141_89_5, k141_122_46, k141_153_29, k141_196_18, k141_324_27

Subsystem: Channel-type facilitator